A KEGG organism pathway
Organism: Cobetia sp. cqz5-12 (Prokaryotes > Bacteria > other Gammaproteobacteria > Cobetia)
Genes are placed on KEGG's reference pathway by orthology. The organism may not use every step.
Only part of this genome's gene assignments is listed here.

[Reaction sequence 1]
1) alpha-D-Glucose => alpha-D-Glucose 6-phosphate. ATP + alpha-D-Glucose <=> ADP + alpha-D-Glucose 6-phosphate (R01786, EC 2.7.1.2). Catalysed by glucokinase: glk (F8A90_13345).
2) alpha-D-Glucose 6-phosphate <=> D-Fructose 6-phosphate (R13199, EC 5.3.1.9). Catalysed by glucose-6-phosphate isomerase: F8A90_05230, F8A90_13355.
3) D-Fructose 6-phosphate => D-Fructose 1,6-bisphosphate. ATP + D-Fructose 6-phosphate <=> ADP + D-Fructose 1,6-bisphosphate (R00756, EC 2.7.1.11). Catalysed by ATP-dependent phosphofructokinase / diphosphate-dependent phosphofructokinase: F8A90_04065.
4) D-Fructose 1,6-bisphosphate <=> Glycerone phosphate + D-Glyceraldehyde 3-phosphate (R01068, EC 4.1.2.13). Catalysed by fructose-bisphosphate aldolase, class II: F8A90_16980.
5) Glycerone phosphate <=> D-Glyceraldehyde 3-phosphate. D-Glyceraldehyde 3-phosphate <=> Glycerone phosphate (R01015, EC 5.3.1.1). Catalysed by triosephosphate isomerase (TIM): F8A90_00720.
6) D-Glyceraldehyde 3-phosphate <=> 3-Phospho-D-glyceroyl phosphate. D-Glyceraldehyde 3-phosphate + Orthophosphate + NAD+ <=> 3-Phospho-D-glyceroyl phosphate + NADH + H+ (R01061, EC 1.2.1.12). Catalysed by glyceraldehyde 3-phosphate dehydrogenase (phosphorylating): F8A90_04265, gap (F8A90_13335).
7) 3-Phospho-D-glyceroyl phosphate <=> 3-Phospho-D-glycerate. ATP + 3-Phospho-D-glycerate <=> ADP + 3-Phospho-D-glyceroyl phosphate (R01512, EC 2.7.2.3). Catalysed by phosphoglycerate kinase: F8A90_16975.
8) 3-Phospho-D-glycerate <=> 2-Phospho-D-glycerate. 2-Phospho-D-glycerate <=> 3-Phospho-D-glycerate (R01518, EC 5.4.2.11, 5.4.2.12). Catalysed by 2,3-bisphosphoglycerate-independent phosphoglycerate mutase: F8A90_00170; 2,3-bisphosphoglycerate-dependent phosphoglycerate mutase: F8A90_07760.
9) 2-Phospho-D-glycerate <=> Phosphoenolpyruvate. 2-Phospho-D-glycerate <=> Phosphoenolpyruvate + H2O (R00658, EC 4.2.1.11). Catalysed by enolase 1/2/3: F8A90_15435.
10) Phosphoenolpyruvate => Pyruvate. ATP + Pyruvate <=> ADP + Phosphoenolpyruvate (R00200, EC 2.7.1.40). Catalysed by pyruvate kinase: pyk (F8A90_04205).

[Reaction sequence 2]
1) Pyruvate + Thiamin diphosphate => 2-(alpha-Hydroxyethyl)thiamine diphosphate. Pyruvate + Thiamin diphosphate <=> 2-(alpha-Hydroxyethyl)thiamine diphosphate + CO2 (R00014, EC 1.2.4.1). Catalysed by pyruvate dehydrogenase E1 component: aceE (F8A90_14865).
2) 2-(alpha-Hydroxyethyl)thiamine diphosphate + Enzyme N6-(lipoyl)lysine <=> [Dihydrolipoyllysine-residue acetyltransferase] S-acetyldihydrolipoyllysine + Thiamin diphosphate (R03270, EC 1.2.4.1). Catalysed by pyruvate dehydrogenase E1 component: aceE.
3) [Dihydrolipoyllysine-residue acetyltransferase] S-acetyldihydrolipoyllysine <=> Acetyl-CoA + Enzyme N6-(dihydrolipoyl)lysine. Acetyl-CoA + Enzyme N6-(dihydrolipoyl)lysine <=> CoA + [Dihydrolipoyllysine-residue acetyltransferase] S-acetyldihydrolipoyllysine (R02569, EC 2.3.1.12). Catalysed by pyruvate dehydrogenase E2 component (dihydrolipoyllysine-residue acetyltransferase): aceF (F8A90_14860).
  Alternative to steps 1-3: Pyruvate => Acetyl-CoA. Pyruvate + CoA + NAD+ <=> Acetyl-CoA + CO2 + NADH + H+ (R00209, EC 1.2.1.104). Catalysed by pyruvate dehydrogenase E1 component: aceE; dihydrolipoyl dehydrogenase: lpdA (F8A90_02540), F8A90_06010; pyruvate dehydrogenase E2 component (dihydrolipoyllysine-residue acetyltransferase): aceF.
4) Enzyme N6-(dihydrolipoyl)lysine <=> Enzyme N6-(lipoyl)lysine. Enzyme N6-(dihydrolipoyl)lysine + NAD+ <=> Enzyme N6-(lipoyl)lysine + NADH + H+ (R07618, EC 1.8.1.4). Catalysed by dihydrolipoyl dehydrogenase: lpdA, F8A90_06010.

[Further reactions]
  Oxaloacetate => Phosphoenolpyruvate. ATP + Oxaloacetate <=> ADP + Phosphoenolpyruvate + CO2 (R00341, EC 4.1.1.49). Catalysed by phosphoenolpyruvate carboxykinase (ATP): F8A90_12950.
  beta-D-Glucose => beta-D-Glucose 6-phosphate. ATP + beta-D-Glucose <=> ADP + beta-D-Glucose 6-phosphate (R01600, EC 2.7.1.2). Catalysed by glucokinase: glk.
  alpha-D-Glucose 6-phosphate <=> beta-D-Glucose 6-phosphate (R02739, EC 5.1.3.15, 5.3.1.9). Catalysed by glucose-6-phosphate 1-epimerase: F8A90_13350; glucose-6-phosphate isomerase: F8A90_05230, F8A90_13355.
  alpha-D-Glucose 6-phosphate <=> beta-D-Fructose 6-phosphate (R02740, EC 5.3.1.9). Catalysed by glucose-6-phosphate isomerase: F8A90_05230, F8A90_13355.
  D-Fructose 6-phosphate <=> D-Fructose 1,6-bisphosphate. Diphosphate + D-Fructose 6-phosphate <=> Orthophosphate + D-Fructose 1,6-bisphosphate (R00764, EC 2.7.1.90). Catalysed by ATP-dependent phosphofructokinase / diphosphate-dependent phosphofructokinase: F8A90_04065.
  Pyruvate <=> Phosphoenolpyruvate. ATP + Pyruvate + H2O <=> AMP + Phosphoenolpyruvate + Orthophosphate (R00199, EC 2.7.9.2). Catalysed by pyruvate, water dikinase: ppsA (F8A90_12565).
  Acetate => Acetyl-CoA. ATP + Acetate + CoA <=> AMP + Diphosphate + Acetyl-CoA (R00235, EC 6.2.1.1). Catalysed by acetyl-CoA synthetase: F8A90_02750, acs (F8A90_14810).
  Acetaldehyde <=> Acetate. Acetaldehyde + NAD+ + H2O <=> Acetate + NADH + H+ (R00710, EC 1.2.1.3). Catalysed by aldehyde dehydrogenase (NAD+): F8A90_06750, F8A90_10625.
  Acetaldehyde <=> Acetate. Acetaldehyde + NADP+ + H2O <=> Acetate + NADPH + H+ (R00711, EC 1.2.1.-). Catalysed by aldehyde dehydrogenase: F8A90_02405.
  Ethanol <=> Acetaldehyde. Ethanol + NADP+ <=> Acetaldehyde + NADPH + H+ (R00746, EC 1.1.1.2). Catalysed by alcohol dehydrogenase (NADP+): F8A90_10175.
  Ethanol <=> Acetaldehyde. Ethanol + NAD+ <=> Acetaldehyde + NADH + H+ (R00754, EC 1.1.1.1). Catalysed by S-(hydroxymethyl)glutathione dehydrogenase / alcohol dehydrogenase: F8A90_02080; alcohol dehydrogenase, propanol-preferring: adhP (F8A90_02410).
  D-Glucose 1-phosphate <=> alpha-D-Glucose 6-phosphate (R00959, EC 5.4.2.2). Catalysed by phosphomannomutase / phosphoglucomutase: F8A90_15865.

This pathway is Glycolysis / Gluconeogenesis - Cobetia sp. cqz5-12.
KEGG pathway cobc00010
Class: Metabolism > Carbohydrate metabolism

[Modules complete in this genome]
  Glycolysis, core module involving three-carbon compounds (M00002)
  Glycolysis (Embden-Meyerhof pathway), glucose => pyruvate (M00001)
  Pyruvate oxidation, pyruvate => acetyl-CoA (M00307)
